# Cardiolipin Biosynthesis CL(a-13:0/i-12:0/i-21:0/i-15:0) (SMP0045535, PW046441)

Organism: Homo sapiens
Category: Disease

## Summary
Cardiolipin (CL) is an important component of the inner mitochondrial membrane where it constitutes about 20% of the total lipid composition. It is essential for the optimal function of numerous enzymes that are involved in mitochondrial energy metabolism. (Wikipedia) Cardiolipin biosynthesis occurs mainly in the mitochondria, but there also exists an alternative synthesis route for CDP-diacylglycerol that takes place in the endoplasmic reticulum. This second route may supplement this pathway. All membrane-localized enzymes are coloured dark green in the image. First, dihydroxyacetone phosphate (or glycerone phosphate) from glycolysis is used by the cytosolic enzyme glycerol-3-phosphate dehydrogenase [NAD(+)] to synthesize sn-glycerol 3-phosphate. Second, the mitochondrial outer membrane enzyme glycerol-3-phosphate acyltransferase esterifies an acyl-group to the sn-1 position of sn-glycerol 3-phosphate to form 1-acyl-sn-glycerol 3-phosphate (lysophosphatidic acid or LPA). Third, the enzyme 1-acyl-sn-glycerol-3-phosphate acyltransferase converts LPA into phosphatidic acid (PA or 1,2-diacyl-sn-glycerol 3-phosphate) by esterifying an acyl-group to the sn-2 position of the glycerol backbone. PA is then transferred to the inner mitochondrial membrane to continue cardiolipin synthesis. Fourth, magnesium-dependent phosphatidate cytidylyltransferase catalyzes the conversion of PA into CDP-diacylglycerol. Fifth, CDP-diacylglycerol--glycerol-3-phosphate 3-phosphatidyltransferase synthesizes phosphatidylglycerophosphate (PGP). Sixth, phosphatidylglycerophosphatase and protein-tyrosine phosphatase dephosphorylates PGP to form phosphatidylglycerol (PG). Last, cardiolipin synthase catalyzes the synthesis of cardiolipin by transferring a phosphatidyl group from a second CDP-diacylglycerol to PG. It requires a divalent metal cation cofactor. Newly synthesized cardiolipins undergo remodeling, a process carried out by the enzyme tafazzin. A mutated tafazzin gene disrupts this post-synthetic remodeling and causes Barth syndrome (BTHS), an X-linked human disease (PMID: 16973164). BTHS patients seem to lack acyl specificity and consequently, many potential cardiolipin species can exist (PMID: 16226238).

## Reactions and transport
1. NADH + Dihydroxyacetone phosphate + Hydrogen Ion => NAD + Glycerol 3-phosphate; catalysed by Glycerol-3-phosphate dehydrogenase [NAD(+)], cytoplasmic (GPD1)
2. Anteisotridecanoyl-CoA + Glycerol 3-phosphate => Coenzyme A + LPA(a-13:0/0:0); catalysed by Glycerol-3-phosphate acyltransferase 1, mitochondrial (GPAM)
3. Isododecanoyl-CoA + LPA(a-13:0/0:0) => Coenzyme A + PA(a-13:0/i-12:0); catalysed by 1-acyl-sn-glycerol-3-phosphate acyltransferase epsilon (AGPAT5)
4. PA(a-13:0/i-12:0) + Cytidine triphosphate => CDP-DG(a-13:0/i-12:0) + Pyrophosphate; catalysed by Phosphatidate cytidylyltransferase 2 (CDS2); EC 2.7.7.41
5. CDP-DG(a-13:0/i-12:0) + Glycerol 3-phosphate => Cytidine monophosphate + PGP(a-13:0/i-12:0); catalysed by CDP-diacylglycerol--glycerol-3-phosphate 3-phosphatidyltransferase, mitochondrial (PGS1); EC 2.7.8.5
6. Water + PGP(a-13:0/i-12:0) => PG(a-13:0/i-12:0) + Phosphate; catalysed by Phosphatidylglycerophosphatase and protein-tyrosine phosphatase 1 (PTPMT1)
7. CDP-DG(i-21:0/i-15:0) + PG(a-13:0/i-12:0) => Cytidine monophosphate + CL(a-13:0/i-12:0/i-21:0/i-15:0); catalysed by Cardiolipin synthase (CRLS1)

## Linked pathways
Glycolysis via Dihydroxyacetone phosphate

## Proteins
Phosphatidate cytidylyltransferase 2 (CDS2, O95674); Cardiolipin synthase (CRLS1, Q9UJA2); CDP-diacylglycerol--glycerol-3-phosphate 3-phosphatidyltransferase, mitochondrial (PGS1, Q32NB8); Glycerol-3-phosphate acyltransferase 1, mitochondrial (GPAM, Q9HCL2); Glycerol-3-phosphate dehydrogenase [NAD(+)], cytoplasmic (GPD1, P21695); Phosphatidylglycerophosphatase and protein-tyrosine phosphatase 1 (PTPMT1, Q8WUK0); 1-acyl-sn-glycerol-3-phosphate acyltransferase epsilon (AGPAT5, Q9NUQ2)

## Metabolites
Anteisotridecanoyl-CoA; CDP-DG(a-13:0/i-12:0); CDP-DG(i-21:0/i-15:0); CL(a-13:0/i-12:0/i-21:0/i-15:0); Coenzyme A; Cytidine monophosphate; Cytidine triphosphate; Dihydroxyacetone phosphate; Glycerol 3-phosphate; Hydrogen Ion; Isododecanoyl-CoA; LPA(a-13:0/0:0); NAD; NADH; PA(a-13:0/i-12:0); PG(a-13:0/i-12:0); PGP(a-13:0/i-12:0); Phosphate; Pyrophosphate; Water

## References
PMID 16678169, PMID 21173190, PMID 22409430, PMID 18238778, PMID 16460752, PMID 24549054, PMID 7772607, PMID 14702039, PMID 17974005